Vitamin B2 metabolism in Staphylococcus aureus M0687
Subsystem of AGORA2 Staphylococcus aureus M0687, a genome-scale metabolic model of Staphylococcus aureus M0687, version 2.01. It holds 14 reactions and 13 genes.

1. 3,4-Dihydroxy-2-butanone-4-phosphate synthase, EC 4.1.99.12
   D-ribulose 5-phosphate(2-) -> 3,4-dihydroxy-2-butanone 4-phosphate + Formate + H+  (cytosol)
   Genes: 1158692.3.1545_6.peg
   MetaNetX MNXR26412

2. riboflavin synthase, EC 2.5.1.9
   4-(1-D-Ribitylamino)-5-aminouracil + 3,4-dihydroxy-2-butanone 4-phosphate -> 6,7-Dimethyl-8-(1-D-ribityl)lumazine + 2 H2O + phosphate  (cytosol)
   Genes: 1158692.3.1544_8.peg
   MetaNetX MNXR82301

3. riboflavin synthase, EC 2.5.1.9
   2 6,7-Dimethyl-8-(1-D-ribityl)lumazine -> 4-(1-D-Ribitylamino)-5-aminouracil + Riboflavin  (cytosol)
   Genes: 1158692.3.1546_10.peg
   MetaNetX MNXR84099

4. Riboflavin Kinase, EC 2.7.1.26
   ATP + Riboflavin -> ADP + FMN + H+  (cytosol)
   Genes: 1158692.3.986_17_19.peg
   KEGG R00549; MetaNetX MNXR103429

5. FMN Adenylyltransferase, EC 2.7.7.2
   ATP + FMN + H+ -> FAD + Diphosphate  (cytosol)
   Genes: 1158692.3.986_17_19.peg
   Rhea 17240; KEGG R00161; MetaNetX MNXR95501

6. FMN reductase, EC 1.5.1.29
   FMN + H+ + NADH -> Reduced FMN + NAD+  (cytosol)
   Genes: U37_RS04455
   MetaNetX MNXR69003

7. diaminohydroxyphosphoribosylaminopryrimidine deaminase (25drapp), EC 3.5.4.26
   2,5-Diamino-6-(ribosylamino)-4-(3H)-pyrimidinone 5-phosphate + H2O + H+ -> 5-Amino-6-(5-phosphoribosylamino)uracil + Ammonium  (cytosol)
   Genes: 1158692.3.1547_2_5.peg

8. 5-amino-6-(5-phosphoribosylamino)uracil reductase, EC 1.1.1.193
   5-Amino-6-(5-phosphoribosylamino)uracil + H+ + NADPH -> 5-Amino-6-(5-phosphoribitylamino)uracil + NADP+  (cytosol)
   Genes: 1158692.3.1547_2_5.peg
   MetaNetX MNXR745

9. pyrimidine phosphatase, EC 3.1.3.-
   5-Amino-6-(5-phosphoribitylamino)uracil + H2O -> 4-(1-D-Ribitylamino)-5-aminouracil + phosphate  (cytosol)
   Genes: 1158692.3.620.peg
   MetaNetX MNXR4352

10. Ferroxidase, EC 1.16.3.1
   4 Fe2+ + 4 H+ + O2 -> 4 Fe3+ + 2 H2O  (cytosol)
   Genes: U37_RS13715
   MetaNetX MNXR2250

11. GTP cyclohydrolase II, EC 3.5.4.25
   GTP + 3 H2O -> 2,5-Diamino-6-hydroxy-4-(5-phosphoribosylamino)-pyrimidine + Formate + 2 H+ + Diphosphate  (cytosol)
   Genes: 1158692.3.1545_6.peg
   MetaNetX MNXR2835

12. diaminohydroxyphosphoribosylaminopyrimidine deaminase, EC 3.5.4.26
   2,5-Diamino-6-hydroxy-4-(5-phosphoribosylamino)-pyrimidine + H2O + H+ -> 5-Amino-6-(5-phosphoribosylamino)uracil + Ammonium  (cytosol)
   Genes: U37_RS11845 and U37_RS11845
   MetaNetX MNXR82287

13. GTP diphosphokinase, EC 2.7.6.5
   ATP + GTP -> AMP + Guanosine 3-diphosphate 5-triphosphate + H+  (cytosol)
   Genes: U37_RS11195 or (U37_RS07475 or U37_RS15510)
   MetaNetX MNXR69192

14. 5-Nucleotidase (dTMP), EC 3.1.3.35, 3.1.3.5, 3.1.3.89
   H2O + NMN -> phosphate + N-Ribosylnicotinamide  (cytosol)
   Genes: U37_RS16650
   MetaNetX MNXR15016